One subsystem of Lactobacillus reuteri strain 105o (Tjmoutinho/Lactobacillus), a genome-scale metabolic model of Limosilactobacillus reuteri: 8 reactions and 8 genes.
The model file names no subsystems; reactions are grouped by the subsystem or pathway that their identifiers have in BiGG, VMH, KEGG or MetaCyc, so a group may be only a fragment of its pathway.

- ATP + Thiamin <=> AMP + TPP + H+ in the cytosol. ATP:thiamine diphosphotransferase (EC 2.7.6.2), encoded by 1598_._337_._peg_._161.
- ATP + H+ + Thiamine phosphate <=> ADP + TPP in the cytosol. ATP:thiamin-phosphate phosphotransferase (EC 2.7.4.16), encoded by 1598_._337_._peg_._350.
- H2O + Thiamin => H+ + Toxopyrimidine + 4-Methyl-5--2-hydroxyethyl-thiazole in the cytosol. Thiamin hydrolase (EC 3.5.99.2), encoded by 1598_._337_._peg_._1944.
- ATP + Toxopyrimidine <=> ADP + H+ + 4-Amino-5-phosphomethyl-2-methylpyrimidine in the cytosol. ATP:4-amino-5-hydroxymethyl-2-methylpyrimidine 5-phosphotransferase (EC 2.7.1.49), encoded by 1598_._337_._peg_._1161 or 1598_._337_._peg_._2182.
- ATP + H+ + 4-Amino-5-phosphomethyl-2-methylpyrimidine <=> ADP + 4-Amino-2-methyl-5-diphosphomethylpyrimidine in the cytosol. ATP:4-amino-2-methyl-5-phosphomethylpyrimidine phosphotransferase (EC 2.7.4.7), encoded by 1598_._337_._peg_._1161 or 1598_._337_._peg_._2182.
- 4-Methyl-5--2-phosphoethyl-thiazole + 4-Amino-2-methyl-5-diphosphomethylpyrimidine <=> PPi + Thiamine phosphate in the cytosol. 2-methyl-4-amino-5-hydroxymethylpyrimidine-diphosphate:4-methyl-5-(2-phosphoethyl)-thiazole 2-methyl-4-aminopyridine-5-methenyltransferase (EC 2.5.1.3), encoded by 1598_._337_._peg_._2181.
- ATP + 4-Methyl-5--2-hydroxyethyl-thiazole <=> ADP + H+ + 4-Methyl-5--2-phosphoethyl-thiazole in the cytosol. ATP:4-methyl-5-(2-hydroxyethyl)-thiazole 2-phosphotransferase (EC 2.7.1.50), encoded by 1598_._337_._peg_._1357.
- Pyruvate + H+ + Glyceraldehyde3-phosphate => CO2 + 1-deoxy-D-xylulose5-phosphate in the cytosol. 1-Deoxy-D-xylulose-5-phosphate pyruvate-lyase (carboxylating) (EC 2.2.1.7), encoded by 1598_._337_._peg_._1685.

Subsystem: Thiamine metabolism